De Novo Triacylglycerol Biosynthesis TG(14:1(9Z)/18:1(9Z)/22:1(13Z)) (SMP0073254, PW074270)

Organism: Bos taurus
Category: Metabolic

Description
A triglyceride (TG, triacylglycerol, TAG, or triacylglyceride) is an ester derived from glycerol and three fatty acids. Triglycerides are the main constituents of body fat in humans and other animals, as well as vegetable fat. They are also present in the blood to enable the bidirectional transference of adipose fat and blood glucose from the liver, and are a major component of human skin oils (Wikipedia). De novo biosynthesis of triglycerides is also known as the phosphatidic acid pathway, and it is mainly associated with the liver and adipose tissue. All membrane-localized enzymes are coloured dark green in the image. First, dihydroxyacetone phosphate (or glycerone phosphate) from glycolysis is used by the cytosolic enzyme glycerol-3-phosphate dehydrogenase [NAD(+)] to synthesize sn-glycerol 3-phosphate. Second, the mitochondrial outer membrane enzyme glycerol-3-phosphate acyltransferase esterifies an acyl-group to the sn-1 position of sn-glycerol 3-phosphate to form 1-acyl-sn-glycerol 3-phosphate (lysophosphatidic acid or LPA). The next three steps are localized to the endoplasmic reticulum membrane. The enzyme 1-acyl-sn-glycerol-3-phosphate acyltransferase converts LPA into phosphatidic acid (1,2-diacyl-sn-glycerol 3-phosphate) by esterifying an acyl-group to the sn-2 position of the glycerol backbone. Next, magnesium-dependent phosphatidate phosphatase catalyzes the conversion of phosphatidic acid into diacylglycerol. Last, the enzyme diacylglycerol O-acyltransferase synthesizes triacylglycerol from diacylglycerol and a fatty acyl-CoA.

Reactions
1. NADH + Dihydroxyacetone phosphate + Hydrogen Ion => NAD + Glycerol 3-phosphate; catalyst: Glycerol-3-phosphate dehydrogenase [NAD(+)], cytoplasmic (GPD1)
2. Myristoleoyl-CoA + Glycerol 3-phosphate => Coenzyme A + LPA(14:1(9Z)/0:0); catalyst: Dihydroxyacetone phosphate acyltransferase (GNPAT)
3. Transport: LPA(14:1(9Z)/0:0) [Mitochondrial Outer Membrane] => LPA(14:1(9Z)/0:0) [Endoplasmic Reticulum Membrane]
4. Oleoyl-CoA + LPA(14:1(9Z)/0:0) => Coenzyme A + PA(14:1(9Z)/18:1(9Z)); catalyst: 1-acyl-sn-glycerol-3-phosphate acyltransferase alpha (AGPAT1)
5. Water + PA(14:1(9Z)/18:1(9Z)) => DG(14:1(9Z)/18:1(9Z)/0:0) + Phosphate; catalyst: Lipin 1 (LPIN1)
6. DG(14:1(9Z)/18:1(9Z)/0:0) + Erucoyl-CoA => Coenzyme A + TG(14:1(9Z)/18:1(9Z)/22:1(13Z)); catalyst: Diacylglycerol O-acyltransferase 1 (DGAT1)

Linked pathways
Glycolysis via Dihydroxyacetone phosphate

Proteins
Glycerol-3-phosphate dehydrogenase [NAD(+)], cytoplasmic (GPD1, Q5EA88); Dihydroxyacetone phosphate acyltransferase (GNPAT, A4IF87); Lipin 1 (LPIN1, E1BPE8); Diacylglycerol O-acyltransferase 1 (DGAT1, Q8MK44); 1-acyl-sn-glycerol-3-phosphate acyltransferase alpha (AGPAT1, Q95JH2)

Metabolites
Coenzyme A; DG(14:1(9Z)/18:1(9Z)/0:0); Dihydroxyacetone phosphate; Erucoyl-CoA; Glycerol 3-phosphate; Hydrogen Ion; LPA(14:1(9Z)/0:0); Myristoleoyl-CoA; NAD; NADH; Oleoyl-CoA; PA(14:1(9Z)/18:1(9Z)); Phosphate; TG(14:1(9Z)/18:1(9Z)/22:1(13Z)); Water